De Novo Triacylglycerol Biosynthesis TG(20:4(5Z,8Z,11Z,14Z)/22:4(7Z,10Z,13Z,16Z)/22:2(13Z,16Z)) (SMP0024896, PW025771)

Organism: Homo sapiens
Category: Metabolite Pathway / Metabolic

Summary
A triglyceride (TG, triacylglycerol, TAG, or triacylglyceride) is an ester derived from glycerol and three fatty acids. Triglycerides are the main constituents of body fat in humans and other animals, as well as vegetable fat. They are also present in the blood to enable the bidirectional transference of adipose fat and blood glucose from the liver, and are a major component of human skin oils. (Wikipedia) De novo biosynthesis of triglycerides is also known as the phosphatidic acid pathway, and it is mainly associated with the liver and adipose tissue. All membrane-localized enzymes are coloured dark green in the image. First, dihydroxyacetone phosphate (or glycerone phosphate) from glycolysis is used by the cytosolic enzyme glycerol-3-phosphate dehydrogenase [NAD(+)] to synthesize sn-glycerol 3-phosphate. Second, the mitochondrial outer membrane enzyme glycerol-3-phosphate acyltransferase esterifies an acyl-group to the sn-1 position of sn-glycerol 3-phosphate to form 1-acyl-sn-glycerol 3-phosphate (lysophosphatidic acid or LPA). The next three steps are localized to the endoplasmic reticulum membrane. The enzyme 1-acyl-sn-glycerol-3-phosphate acyltransferase converts LPA into phosphatidic acid (1,2-diacyl-sn-glycerol 3-phosphate) by esterifying an acyl-group to the sn-2 position of the glycerol backbone. Next, magnesium-dependent phosphatidate phosphatase catalyzes the conversion of phosphatidic acid into diacylglycerol. Last, the enzyme diacylglycerol O-acyltransferase synthesizes triacylglycerol from diacylglycerol and a fatty acyl-CoA.

Reactions
1. NADH + Dihydroxyacetone phosphate + Hydrogen Ion => NAD + Glycerol 3-phosphate; enzyme: Glycerol-3-phosphate dehydrogenase [NAD(+)], cytoplasmic (GPD1)
2. Arachidonyl-CoA + Glycerol 3-phosphate => Coenzyme A + LPA(20:4(5Z,8Z,11Z,14Z)/0:0); enzyme: Glycerol-3-phosphate acyltransferase 1, mitochondrial (GPAM)
3. LPA(20:4(5Z,8Z,11Z,14Z)/0:0) + Adrenoyl-CoA => Coenzyme A + PA(20:4(5Z,8Z,11Z,14Z)/22:4(7Z,10Z,13Z,16Z)); enzyme: 1-acyl-sn-glycerol-3-phosphate acyltransferase alpha (AGPAT1)
4. PA(20:4(5Z,8Z,11Z,14Z)/22:4(7Z,10Z,13Z,16Z)) + Water => DG(20:4(5Z,8Z,11Z,14Z)/22:4(7Z,10Z,13Z,16Z)/0:0) + Phosphate; enzyme: Phosphatidate phosphatase LPIN1 (LPIN1)
5. DG(20:4(5Z,8Z,11Z,14Z)/22:4(7Z,10Z,13Z,16Z)/0:0) + Docosadienoyl-CoA => TG(20:4(5Z,8Z,11Z,14Z)/22:4(7Z,10Z,13Z,16Z)/22:2(13Z,16Z)) + Coenzyme A; enzyme: Diacylglycerol O-acyltransferase 1 (DGAT1)

Linked pathways
Glycolysis via Dihydroxyacetone phosphate

Proteins
Glycerol-3-phosphate acyltransferase 1, mitochondrial (GPAM, Q9HCL2); Glycerol-3-phosphate dehydrogenase [NAD(+)], cytoplasmic (GPD1, P21695); 1-acyl-sn-glycerol-3-phosphate acyltransferase alpha (AGPAT1, Q99943); Diacylglycerol O-acyltransferase 1 (DGAT1, O75907); Phosphatidate phosphatase LPIN1 (LPIN1, Q14693)

Metabolites
Adrenoyl-CoA; Arachidonyl-CoA; Coenzyme A; DG(20:4(5Z,8Z,11Z,14Z)/22:4(7Z,10Z,13Z,16Z)/0:0); Dihydroxyacetone phosphate; Docosadienoyl-CoA; Glycerol 3-phosphate; Hydrogen Ion; LPA(20:4(5Z,8Z,11Z,14Z)/0:0); NAD; NADH; PA(20:4(5Z,8Z,11Z,14Z)/22:4(7Z,10Z,13Z,16Z)); Phosphate; TG(20:4(5Z,8Z,11Z,14Z)/22:4(7Z,10Z,13Z,16Z)/22:2(13Z,16Z)); Water

References
PMID 18238778, PMID 21873652, PMID 16214399, PMID 8944226, PMID 24549054, PMID 7772607, PMID 14702039, PMID 17974005